One subsystem of AGORA2 Escherichia coli 179100, a genome-scale metabolic model of Escherichia coli 179100, version 2.01: 13 reactions and 11 genes.

1. ATP:Pantothenate 4-Phosphotransferase, EC 2.7.1.33
   ATP + pantetheine <-> ADP + H+ + Pantetheine 4-phosphate  (cytosol)
   Genes: 1125652.3.3723_7.peg

2. Phosphopantetheine Adenylyltransferase (Ec 2.7.7.3)
   ATP + H+ + Pantetheine 4-phosphate -> Dephospho-CoA + Diphosphate  (cytosol)
   Genes: 1125652.3.4072_15.peg

3. Dephospho Coenzyme A Kinase, EC 2.7.1.24
   ATP + Dephospho-CoA -> ADP + CoA + H+  (cytosol)
   Genes: 1125652.3.100_12.peg

4. 2 dehydropantoate formaldehyde lyase 3 methyl 2 oxobutanoate forming
   2-Dehydropantoate <-> 3-methyl-2-oxobutanoate + formaldehyde  (cytosol)
   Genes: EC179100_RS04695

5. 3-methyl-2-oxobutanoate hydroxymethyltransferase, EC 2.1.2.11
   3-methyl-2-oxobutanoate + H2O + 5,10-Methylenetetrahydrofolate -> 2-Dehydropantoate + 5,6,7,8-Tetrahydrofolate  (cytosol)
   Genes: 1125652.3.132.peg

6. 2-dehydropantoate 2-reductase, EC 1.1.1.169
   2-Dehydropantoate + H+ + NADPH -> NADP+ + (R)-Pantoate  (cytosol)
   Genes: 1125652.3.401.peg

7. pantothenate synthase, EC 6.3.2.1
   beta-alanine + ATP + (R)-Pantoate -> AMP + H+ + (R)-Pantothenate + Diphosphate  (cytosol)
   Genes: 1125652.3.131.peg

8. Pantothenate Kinase, EC 2.7.1.33
   ATP + (R)-Pantothenate -> D-4-Phosphopantothenate + ADP + H+  (cytosol)
   Genes: 1125652.3.3723_7.peg

9. Phosphopantothenate-Cysteine Ligase, EC 6.3.2.-, 6.3.2.5
   D-4-Phosphopantothenate + ATP + L-cysteine -> N-((R)-4-Phosphopantothenoyl)-L-cysteine + AMP + H+ + Diphosphate  (cytosol)
   Genes: EC179100_RS05760

10. Phosphopantothenoylcysteine Decarboxylase, EC 4.1.1.36
   N-((R)-4-Phosphopantothenoyl)-L-cysteine + H+ -> CO2 + Pantetheine 4-phosphate  (cytosol)
   Genes: 1125652.3.4078.peg

11. (R)-4-Phosphopantothenate:L-Cysteine Ligase Ec:6.3.2.5
   D-4-Phosphopantothenate + CTP + L-cysteine -> N-((R)-4-Phosphopantothenoyl)-L-cysteine + CMP + H+ + Diphosphate  (cytosol)
   Genes: 1125652.3.4078.peg

12. acyl-carrier protein synthase, EC 2.7.8.7
   apoprotein + CoA -> acyl carrier protein + H+ + adenosine 3,5-bismonophosphate(4-)  (cytosol)
   Genes: EC179100_RS10840

13. [acyl-carrier-protein] phosphodiesterase, EC 3.1.4.14
   acyl carrier protein + H2O -> apoprotein + H+ + Pantetheine 4-phosphate  (cytosol)
   Genes: EC179100_RS22570

Subsystem: CoA synthesis